Nucleotide interconversion in Cronobacter sakazakii SP291
Subsystem of AGORA2 Cronobacter sakazakii SP291, a genome-scale metabolic model of Cronobacter sakazakii SP291, version 2.01. It holds 84 reactions and 64 genes.

reaction | equation | compartment | EC | gene rule | PMID
23PDE2: 2,3-Cyclic UMP 3-nucleotidohydrolase | 2,3-cyclic UMP(1-) + Water => 3-UMP(2-) + proton | cytosol | 3.1.4.16 | CSSP291_RS00995 or WP_004387559.1 | -
23PDE4: 2,3-Cyclic CMP 3-nucleotidohydrolase | 2,3-Cyclic CMP + Water => 3-cmp + proton | cytosol | 3.1.4.16 | WP_004387559.1 or CSSP291_RS00995 | -
23PDE7: 2,3-Cyclic AMP 3-nucleotidohydrolase | 2,3-Cyclic AMP + Water => 3-AMP(2-) + proton | cytosol | 3.1.4.16 | CSSP291_RS00995 or WP_004387559.1 | -
23PDE9: 2,3-Cyclic GMP 3-nucleotidohydrolase | 2,3-Cyclic GMP + Water => 3-GMP + proton | cytosol | 3.1.4.16 | CSSP291_RS00995 or WP_004387559.1 | -
ADK1: Adenylate Kinase | AMP + ATP <=> 2 ADP | cytosol | 2.7.4.3 | 956149.6.2625_17.peg | -
ADK2: adenylate kinase (Inorganic triphosphate) | AMP + triphosphate(5-) <=> ADP + Diphosphate | cytosol | 2.7.4.3 | WP_004385036.1 or CSSP291_RS13195 | -
ADK3: Adentylate Kinase (GTP) | AMP + GTP <=> ADP + GDP | cytosol | 2.7.4.10, 2.7.4.4 | 956149.6.2625_17.peg | -
ADNCYC: Adenylate Cyclase | ATP => 3,5-cyclic AMP(1-) + Diphosphate | cytosol | 4.6.1.1 | (CSSP291_RS17350 or CSSP291_RS01870 or WP_004388425.1) or (WP_004388425.1 or CSSP291_RS01870 or CSSP291_RS17350) | -
PDE1: 3, 5-Cyclic-Nucleotide Phosphodiesterase | 3,5-cyclic AMP(1-) + Water => AMP + proton | cytosol | 3.1.4.17, 3.1.4.53 | CSSP291_RS20420 or CSSP291_RS01930 | -
ADPRDP: ADPribose Diphosphatase | ADPribose + Water => AMP + 2 proton + alpha-D-Ribose 5-phosphate | cytosol | 3.6.1.13 | CSSP291_RS01920 | -
AMPN: AMP nucleosidase | AMP + Water => Adenine + alpha-D-Ribose 5-phosphate | cytosol | 3.2.2.4 | CsakCS931_RS03335 [WP_004387287.1] or CSSP291_RS05785 | -
PUNP1: Purine-Nucleoside Phosphorylase (Adenosine) | Adenosine + hydrogenphosphate <=> Adenine + alpha-D-Ribose 1-phosphate | cytosol | 2.4.2.1 | CSSP291_RS15470 or WP_004386471.1 | -
PUNP7: Purine-Nucleoside Phosphorylase (Xanthosine) | hydrogenphosphate + xanthosine <=> alpha-D-Ribose 1-phosphate + Xanthine | cytosol | 2.4.2.-, 2.4.2.1 | CSSP291_RS15470 or CSSP291_RS20170 or WP_004386471.1 | -
AP4AH: Ap4A hydrolase | P(1),P(4)-bis(5-adenosyl) tetraphosphate(4-) + Water => 2 ADP + 2 proton | cytosol | 3.6.1.41 | CSSP291_RS15115 | -
BPNT: 3, 5-Bisphosphate Nucleotidase | Water + adenosine 3,5-bismonophosphate(4-) => AMP + hydrogenphosphate | cytosol | 3.1.3.7, 3.1.3.97 | CSSP291_RS01000 | -
CNNH: 3,5-Cyclic-nucleotide 5-nucleotidohydrolase | 3,5-Cyclic nucleotide + Water <=> Nucleoside 5-phosphate | cytosol | - | CSSP291_RS01930 or CSSP291_RS20420 | -
CYTDK1: ATPcytidine 5-Phosphotransferase | ATP + Cytidine => ADP + CMP + proton | cytosol | 2.7.1.213, 2.7.1.48 | CSSP291_RS05500 or udk [WP_004386755.1] | -
CYTDK2: cytidine kinase (GTP) | Cytidine + GTP => CMP + GDP + proton | cytosol | 2.7.1.213, 2.7.1.48 | CSSP291_RS05500 or udk [WP_004386755.1] | -
CYTK1: Cytidylate Kinase (CMP) | ATP + CMP <=> ADP + CDP | cytosol | 2.7.4.14, 2.7.4.25 | CSSP291_RS11235 or WP_004387355.1 | -
ADK5: adenylate kinase (CTP) | AMP + CTP <=> ADP + CDP | cytosol | - | 956149.6.2625_17.peg | -
NDPK3: Nucleoside-Diphosphate Kinase (ATP:CDP) | ATP + CDP <=> ADP + CTP | cytosol | 2.7.4.6 | CSSP291_RS03660 or ndk [WP_004386973.1] | -
DCTPD2: dCTP deaminase | CTP + Water + proton => Ammonium + UTP | cytosol | 3.5.4.13 | dcd [WP_004386756.1] or CSSP291_RS05505 | -
CTPS1: CTP Synthase (NH3) | ATP + Ammonium + UTP => ADP + CTP + 2 proton + hydrogenphosphate | cytosol | 6.3.4.2 | (CSSP291_RS10255 or CSSP291_RS02645) or (CsakCS931_RS15190 [WP_004386940.1] or CSSP291_RS17610) | -
RNTR3: ribonucleoside-triphosphate reductase (CTP) | CTP + Reduced thioredoxin => dCTP + Water + Oxidized thioredoxin | cytosol | 1.17.4.2 | CSSP291_RS01215 | -
ADK8: adenylate kinase (dCTP) | AMP + dCTP <=> ADP + dCDP | cytosol | - | 956149.6.2625_17.peg | -
CYTK2: Cytidylate Kinase (dCMP) | ATP + dCMP <=> ADP + dCDP | cytosol | 2.7.4.13, 2.7.4.14, 2.7.4.25 | WP_004387355.1 or CSSP291_RS11235 | -
NDPK7: Nucleoside-Diphosphate Kinase (ATP:dCDP) | ATP + dCDP <=> ADP + dCTP | cytosol | 2.7.4.6 | CSSP291_RS03660 or ndk [WP_004386973.1] | -
DCTPD: dCTP deaminase | dCTP + Water + proton => dUTP + Ammonium | cytosol | 3.5.4.13 | dcd [WP_004386756.1] or CSSP291_RS05505 | -
ADK11: adenylate kinase (dUTP) | AMP + dUTP <=> ADP + dUDP | cytosol | - | 956149.6.2625_17.peg | -
NDPK6: Nucleoside-Diphosphate Kinase (ATP:dUDP) | ATP + dUDP <=> ADP + dUTP | cytosol | 2.7.4.6 | CSSP291_RS03660 or ndk [WP_004386973.1] | -
URIDK3: ATP:dUMP Phosphotransferase | ATP + dUMP <=> ADP + dUDP | cytosol | 3.2.1.18 | (gmk [WP_004387719.1] or CSSP291_RS18915) or WP_004385189.1 | -
CYTDK4: UTPcytidine 5-phosphotransferase | Cytidine + UTP => CMP + proton + UDP | cytosol | 2.7.1.48 | CSSP291_RS05500 or udk [WP_004386755.1] | -
NDPK2: Nucleoside-Diphosphate Kinase (ATP:UDP) | ATP + UDP <=> ADP + UTP | cytosol | 2.7.4.6 | 956149.6.716_16.peg | -
RNTR4: ribonucleoside-triphosphate reductase (UTP) | Reduced thioredoxin + UTP => dUTP + Water + Oxidized thioredoxin | cytosol | 1.17.4.2 | CSSP291_RS01215 | -
UTPATPT: Uridine triphosphate:AMP phosphotransferase | AMP + UTP <=> ADP + UDP | cytosol | 2.7.4.10 | 956149.6.2625_17.peg | -
RNDR3: Ribonucleoside-Diphosphate Reductase (CDP) | CDP + Reduced thioredoxin => dCDP + Water + Oxidized thioredoxin | cytosol | 1.17.4.1 | CSSP291_RS04910 or (CSSP291_RS02970 and CSSP291_RS02975 and CSSP291_RS02980) or CSSP291_RS04915 | -
DGK1: Deoxyguanylate Kinase (dGMP:ATP) | ATP + dGMP <=> ADP + dGDP | cytosol | 2.7.4.12, 2.7.4.13, 2.7.4.8 | (CSSP291_RS18915 or gmk [WP_004387719.1]) or (gmk [WP_004387719.1] or CSSP291_RS18915) | -
ADK9: adenylate kinase (dGTP) | AMP + dGTP <=> ADP + dGDP | cytosol | - | 956149.6.2625_17.peg | -
NDPK5: Nucleoside-Diphosphate Kinase (ATP:dGDP) | ATP + dGDP <=> ADP + dGTP | cytosol | 2.7.4.6 | CSSP291_RS03660 or ndk [WP_004386973.1] | -
DURIK1: Deoxyuridine Kinase (ATP:Deoxyuridine) | ATP + Deoxyuridine => ADP + dUMP + proton | cytosol | 2.7.1.145, 2.7.1.21 | (tdk [WP_007850597.1] or CSSP291_RS07415) or WP_004387920.1 | -
TMDS: Thymidylate Synthase | dUMP + 5,10-Methylenetetrahydrofolate => 7,8-Dihydrofolate + dTMP | cytosol | 2.1.1.45 | 956149.6.487_20.peg | -
DTMPK: DTMP Kinase | ATP + dTMP => ADP + dTDP | cytosol | 2.7.4.12, 2.7.4.13, 2.7.4.9 | CSSP291_RS10515 or WP_004385189.1 | -
ADK10: adenylate kinase (dTTP) | AMP + dTTP <=> ADP + dTDP | cytosol | - | 956149.6.2625_17.peg | -
NDPK4: Nucleoside-Diphosphate Kinase (ATP:dTDP) | ATP + dTDP <=> ADP + dTTP | cytosol | 2.7.4.6 | CSSP291_RS03660 or ndk [WP_004386973.1] | -
DURIPP: Deoxyuridine Phosphorylase | Deoxyuridine + hydrogenphosphate <=> 2-Deoxy-D-ribose 1-phosphate + uracil | cytosol | 2.4.2.1, 2.4.2.2, 2.4.2.3, 2.4.2.4 | CSSP291_RS15470 or WP_004386471.1 | -
GTPDPDP: guanosine-5-triphosphate,3-diphosphate diphosphatase | Guanosine 3-diphosphate 5-triphosphate + Water => proton + hydrogenphosphate + Guanosine 3,5-bis(diphosphate) | cytosol | 3.6.1.40 | CSSP291_RS17470 or WP_015387084.1 | -
PPGPPDP: guanosine-3,5-bis(diphosphate) 3-diphosphatase | Water + Guanosine 3,5-bis(diphosphate) => GDP + Diphosphate | cytosol | 3.1.7.2 | CSSP291_RS18905 | -
INSH: Inosine hydrolase | Water + Inosine => Hypoxanthine + D-ribose | cytosol | 3.2.2.8 | CSSP291_RS15200 | -
HXAND: hypoxanthine dehydrogenase | Water + Hypoxanthine + Nicotinamide adenine dinucleotide => proton + Nicotinamide adenine dinucleotide - reduced + Xanthine | cytosol | 1.17.1.4 | CSSP291_RS19180 | -
NDPK1: Nucleoside-Diphosphate Kinase (ATP:GDP) | ATP + GDP <=> ADP + GTP | cytosol | 2.7.4.6 | CSSP291_RS03660 or ndk [WP_004386973.1] | -
NDPK10: Nucleoside-Diphosphate Kinase (ATP:DIDP) | ATP + dIDP <=> ADP + dITP(4-) | cytosol | 2.7.4.6 | ndk [WP_004386973.1] | -
NPPH: ATP:nucleoside-phosphate phosphotransferase | ATP + Nucleoside phosphate <=> ADP + Nucleoside diphosphate | cytosol | - | CSSP291_RS18915 or gmk [WP_004387719.1] | -
NTD6: 5-Nucleotidase (dAMP) | dAMP(2-) + Water => 2-deoxyadenosine + hydrogenphosphate | cytosol | 3.1.3.5, 3.1.3.89 | CSSP291_RS13160 | -
DADA: Deoxyadenosine Deaminase | 2-deoxyadenosine + Water + proton => Deoxyinosine + Ammonium | cytosol | 3.5.4.4 | CSSP291_RS09330 or WP_007867511.1 | -
NTD7: 5-Nucleotidase (AMP) | AMP + Water => Adenosine + hydrogenphosphate | cytosol | 3.1.3.5 | CSSP291_RS13160 | -
ADNK1: Adenosine Kinase | Adenosine + ATP => ADP + AMP + proton | cytosol | 2.7.1.20, 2.7.1.74 | WP_004388386.1 or CSSP291_RS14860 | -
NTD8: 5-Nucleotidase (dGMP) | dGMP + Water => Deoxyguanosine + hydrogenphosphate | cytosol | 3.1.3.5, 3.1.3.89 | CSSP291_RS13160 | -
PDE4: 3, 5-Cyclic-Nucleotide Phosphodiesterase | 3,5-cyclic GMP(1-) + Water => GMP + proton | cytosol | 3.1.4.17, 3.1.4.35 | CSSP291_RS01930 or CSSP291_RS20420 | -
GK1: Guanylate Kinase (GMP:ATP) | ATP + GMP <=> ADP + GDP | cytosol | 2.7.4.8 | (gmk [WP_004387719.1] or CSSP291_RS18915) or (CSSP291_RS18915 or gmk [WP_004387719.1]) | -
GK2: guanylate kinase (GMPdATP) | dATP + GMP <=> dADP + GDP | cytosol | 2.7.4.8 | gmk [WP_004387719.1] or CSSP291_RS18915 | -
ADK7: adenylate kinase (dATP) | AMP + dATP <=> ADP + dADP | cytosol | - | 956149.6.2625_17.peg | -
NDPK8: Nucleoside-Diphosphate Kinase (ATP:dADP) | ATP + dADP <=> ADP + dATP | cytosol | 2.7.4.6 | CSSP291_RS03660 or ndk [WP_004386973.1] | -
r0345: ATP:AMP Phosphotransferase Ec:2.7.4.11 | ATP + dAMP(2-) <=> ADP + dADP | cytosol | 2.7.4.11 | WP_004385036.1 or CSSP291_RS13195 | -
GMPR: GMP Reductase | GMP + 2 proton + Nicotinamide adenine dinucleotide phosphate - reduced => IMP + Nicotinamide adenine dinucleotide phosphate + Ammonium | cytosol | 1.7.1.7 | 956149.6.2972.peg | -
ADSS: Adenylosuccinate Synthase | L-aspartate + GTP + IMP => N6-(1,2-Dicarboxyethyl)-AMP + GDP + 2 proton + hydrogenphosphate | cytosol | 6.3.4.4 | 956149.6.166.peg | -
IMPD: IMP Dehydrogenase | Water + IMP + Nicotinamide adenine dinucleotide => proton + Nicotinamide adenine dinucleotide - reduced + Xanthosine 5-phosphate | cytosol | 1.1.1.205 | 956149.6.729_19.peg | -
GMPS2: GMP Synthase | ATP + L-glutamine + Water + Xanthosine 5-phosphate => AMP + L-glutamate + GMP + 2 proton + Diphosphate | cytosol | 6.3.5.2 | 956149.6.728_17.peg | -
NTD9: 5-Nucleotidase (GMP) | GMP + Water => Guanosine + hydrogenphosphate | cytosol | 3.1.3.5 | CSSP291_RS13160 | -
GNNUC: Guanosine ribohydrolase | Guanosine + Water => Guanine + D-ribose | cytosol | 3.2.2.1 | CSSP291_RS15200 | -
GSNK: guanosine kinase | ATP + Guanosine => ADP + GMP + proton | cytosol | 2.7.1.73 | CSSP291_RS13170 | -
r1384: Guanosine Aminohydrolase | Guanosine + Water + proton <=> Ammonium + xanthosine | cytosol | 3.5.4.15 | CSSP291_RS05675 | -
XTSNH: Xanthosine hydrolase | Water + xanthosine => D-ribose + Xanthine | cytosol | 3.2.2.8 | CSSP291_RS15200 | -
NTD10: 5-Nucleotidase (XMP) | Water + Xanthosine 5-phosphate => hydrogenphosphate + xanthosine | cytosol | 3.1.3.5 | CSSP291_RS13160 | -
RNDR1: Ribonucleoside-Diphosphate Reductase (ADP) | ADP + Reduced thioredoxin => dADP + Water + Oxidized thioredoxin | cytosol | 1.17.4.1 | CSSP291_RS04910 or (CSSP291_RS02975 and CSSP291_RS02970 and CSSP291_RS02980) or CSSP291_RS04915 | -
RNDR2: Ribonucleoside-Diphosphate Reductase (GDP) | GDP + Reduced thioredoxin => dGDP + Water + Oxidized thioredoxin | cytosol | 1.17.4.1 | CSSP291_RS04910 or (CSSP291_RS02975 and CSSP291_RS02970 and CSSP291_RS02980) or CSSP291_RS04915 | -
RNDR4: Ribonucleoside-Diphosphate Reductase (UDP) | Reduced thioredoxin + UDP => dUDP + Water + Oxidized thioredoxin | cytosol | 1.17.4.1 | CSSP291_RS04910 or (CSSP291_RS02975 and CSSP291_RS02970 and CSSP291_RS02980) or CSSP291_RS04915 | -
RNTR1: ribonucleoside-triphosphate reductase (ATP) | ATP + Reduced thioredoxin => dATP + Water + Oxidized thioredoxin | cytosol | 1.17.4.2 | CSSP291_RS01215 | -
RNTR2: ribonucleoside-triphosphate reductase (GTP) | GTP + Reduced thioredoxin => dGTP + Water + Oxidized thioredoxin | cytosol | 1.17.4.2 | CSSP291_RS01215 | -
SADT: Sulfate Adenylyltransferase | ATP + proton + sulfate => 5-adenylyl sulfate(2-) + Diphosphate | cytosol | 2.7.7.4 | 956149.6.535_10.peg or 956149.6.536_9.peg | -
ADSK: Adenylyl-Sulfate Kinase | 5-adenylyl sulfate(2-) + ATP => ADP + proton + Phosphoadenosine phosphosulfate | cytosol | 2.7.1.25 | 956149.6.537.peg | -
TMDK1: Thymidine Kinase (ATP:Thymidine) | ATP + Thymidine => ADP + dTMP + proton | cytosol | 2.7.1.145, 2.7.1.21 | (tdk [WP_007850597.1] or CSSP291_RS07415) or WP_004387920.1 | -
UMPK: UMP Kinase | ATP + UMP <=> ADP + UDP | cytosol | 2.7.4.14, 2.7.4.22, 2.7.4.4 | (CSSP291_RS13195 or WP_004385036.1) or (CSSP291_RS18915 or gmk [WP_004387719.1]) | -
CYTDK3: ITPcytidine 5-phosphotransferase | Cytidine + ITP(3-) => CMP + proton + IDP(3-) | cytosol | 2.7.4.14 | CSSP291_RS11235 or WP_004387355.1 | -
NDPK9: Nucleoside-Diphosphate Kinase (ATP:IDP) | ATP + IDP(3-) <=> ADP + ITP(3-) | cytosol | 2.7.4.6 | CSSP291_RS03660 or ndk [WP_004386973.1] | -

Genes: CSSP291_RS00995, WP_004387559.1, 956149.6.2625_17.peg, WP_004385036.1, CSSP291_RS13195, CSSP291_RS17350, CSSP291_RS01870, WP_004388425.1, WP_004388386.1, CSSP291_RS14860, CSSP291_RS01920, 956149.6.537.peg, 956149.6.166.peg, CsakCS931_RS03335, CSSP291_RS05785, CSSP291_RS15115, CSSP291_RS01000, CSSP291_RS01930, CSSP291_RS20420, CSSP291_RS10255, CSSP291_RS02645, CsakCS931_RS15190, CSSP291_RS17610, CSSP291_RS05500, udk, CSSP291_RS11235, WP_004387355.1, CSSP291_RS09330, WP_007867511.1, dcd, CSSP291_RS05505, CSSP291_RS18915, gmk, CSSP291_RS10515, WP_004385189.1, tdk, CSSP291_RS07415, WP_004387920.1, CSSP291_RS15470, WP_004386471.1, 956149.6.2972.peg, 956149.6.728_17.peg, CSSP291_RS15200, CSSP291_RS13170, CSSP291_RS17470, WP_015387084.1, CSSP291_RS19180, 956149.6.729_19.peg, CSSP291_RS03660, ndk, 956149.6.716_16.peg, CSSP291_RS13160, CSSP291_RS18905, CSSP291_RS20170, CSSP291_RS04910, CSSP291_RS02975, CSSP291_RS02970, CSSP291_RS02980, CSSP291_RS04915, CSSP291_RS01215, 956149.6.535_10.peg, 956149.6.536_9.peg, 956149.6.487_20.peg, CSSP291_RS05675